Reactions with no subsystem in Saccharomyces cerevisiae S288C (part 10 of 13)
Subsystem of wProt1_new (hongzhonglu/digital_cell_course), a genome-scale metabolic model of Saccharomyces cerevisiae S288C. It holds 2897 reactions and 969 genes.

1767. prot_P27796_exchange
   -> prot_P27796  (cytosol)
   Genes: POT1 [YIL160C]

1768. prot_P28240_exchange
   -> prot_P28240  (cytosol)
   Genes: ICL1 [YER065C]

1769. prot_P28241_exchange
   -> prot_P28241  (cytosol)
   Genes: IDH2 [YOR136W]

1770. prot_P28777_exchange
   -> prot_P28777  (cytosol)
   Genes: ARO2 [YGL148W]

1771. prot_P28834_exchange
   -> prot_P28834  (cytosol)
   Genes: IDH1 [YNL037C]

1772. prot_P29509_exchange
   -> prot_P29509  (cytosol)
   Genes: TRR1 [YDR353W]

1773. prot_P29952_exchange
   -> prot_P29952  (cytosol)
   Genes: PMI40 [YER003C]

1774. prot_P30624_exchange
   -> prot_P30624  (cytosol)
   Genes: FAA1 [YOR317W]

1775. prot_P30902_exchange
   -> prot_P30902  (cytosol)
   Genes: ATP7 [YKL016C]

1776. prot_P30952_exchange
   -> prot_P30952  (cytosol)
   Genes: MLS1 [YNL117W]

1777. prot_P31116_exchange
   -> prot_P31116  (cytosol)
   Genes: HOM6 [YJR139C]

1778. prot_P31373_exchange
   -> prot_P31373  (cytosol)
   Genes: CYS3 [YAL012W]

1779. prot_P31412_exchange
   -> prot_P31412  (cytosol)
   Genes: VMA5 [YKL080W]

1780. prot_P32191_exchange
   -> prot_P32191  (cytosol)
   Genes: GUT2 [YIL155C]

1781. prot_P32263_exchange
   -> prot_P32263  (cytosol)
   Genes: PRO3 [YER023W]

1782. L-hydroxyproline reductase (NADP) (No1) (r_0687No1)
   1-pyrroline-3-hydroxy-5-carboxylic acid + 2 H+ + NADPH + 4.00256e-07 prot_P32263 -> L-proline + NADP(+)  (cytosol)
   Genes: PRO3 [YER023W]

1783. prot_P32288_exchange
   -> prot_P32288  (cytosol)
   Genes: GLN1 [YPR035W]

1784. prot_P32316_exchange
   -> prot_P32316  (cytosol)
   Genes: ACH1 [YBL015W]

1785. prot_P32327_exchange
   -> prot_P32327  (cytosol)
   Genes: PYC2 [YBR218C]

1786. prot_P32340_exchange
   -> prot_P32340  (cytosol)
   Genes: NDI1 [YML120C]

1787. prot_P32377_exchange
   -> prot_P32377  (cytosol)
   Genes: MVD1 [YNR043W]

1788. prot_P32419_exchange
   -> prot_P32419  (cytosol)
   Genes: MDH3 [YDL078C]

1789. prot_P32449_exchange
   -> prot_P32449  (cytosol)
   Genes: ARO4 [YBR249C]

1790. prot_P32463_exchange
   -> prot_P32463  (cytosol)
   Genes: ACP1 [YKL192C]

1791. prot_P32473_exchange
   -> prot_P32473  (cytosol)
   Genes: PDB1 [YBR221C]

1792. prot_P32476_exchange
   -> prot_P32476  (cytosol)
   Genes: ERG1 [YGR175C]

1793. prot_P32582_exchange
   -> prot_P32582  (cytosol)
   Genes: CYS4 [YGR155W]

1794. prot_P32799_exchange
   -> prot_P32799  (cytosol)
   Genes: COX13 [YGL191W]

1795. prot_P32861_exchange
   -> prot_P32861  (cytosol)
   Genes: UGP1 [YKL035W]

1796. prot_P33315_exchange
   -> prot_P33315  (cytosol)
   Genes: TKL2 [YBR117C]

1797. prot_P33330_exchange
   -> prot_P33330  (cytosol)
   Genes: SER1 [YOR184W]

1798. prot_P33421_exchange
   -> prot_P33421  (cytosol)
   Genes: SDH3 [YKL141W]

1799. prot_P33734_exchange
   -> prot_P33734  (cytosol)
   Genes: HIS7 [YBR248C]

1800. prot_P34227_exchange
   -> prot_P34227  (cytosol)
   Genes: PRX1 [YBL064C]

1801. prot_P36010_exchange
   -> prot_P36010  (cytosol)
   Genes: YNK1 [YKL067W]

1802. nucleoside diphosphate kinase (No1) (r_0800No1)
   ATP + GDP + 1.05219e-06 prot_P36010 -> ADP + GTP  (cytosol)
   Genes: YNK1 [YKL067W]

1803. nucleoside-diphosphate kinase (ATP:UDP) (No1) (r_0811No1)
   ATP + UDP + 1.05219e-06 prot_P36010 -> ADP + UTP  (cytosol)
   Genes: YNK1 [YKL067W]

1804. prot_P36060_exchange
   -> prot_P36060  (cytosol)
   Genes: MCR1 [YKL150W]

1805. prot_P37012_exchange
   -> prot_P37012  (cytosol)
   Genes: PGM2 [YMR105C]

1806. prot_P37291_exchange
   -> prot_P37291  (cytosol)
   Genes: SHM2 [YLR058C]

1807. prot_P37292_exchange
   -> prot_P37292  (cytosol)
   Genes: SHM1 [YBR263W]

1808. prot_P37298_exchange
   -> prot_P37298  (cytosol)
   Genes: SDH4 [YDR178W]

1809. prot_P37299_exchange
   -> prot_P37299  (cytosol)
   Genes: QCR10 [YHR001W-A]

1810. prot_P38009_exchange
   -> prot_P38009  (cytosol)
   Genes: ADE17 [YMR120C]

1811. prot_P38013_exchange
   -> prot_P38013  (cytosol)
   Genes: AHP1 [YLR109W]

1812. prot_P38071_exchange
   -> prot_P38071  (cytosol)
   Genes: ETR1 [YBR026C]

1813. prot_P38077_exchange
   -> prot_P38077  (cytosol)
   Genes: ATP3 [YBR039W]

1814. prot_P38088_exchange
   -> prot_P38088  (cytosol)
   Genes: GRS1 [YBR121C]

1815. prot_P38115_exchange
   -> prot_P38115  (cytosol)
   Genes: ARA1 [YBR149W]

1816. prot_P38158_exchange
   -> prot_P38158  (cytosol)
   Genes: MAL32 [YBR299W]

1817. prot_P38625_exchange
   -> prot_P38625  (cytosol)
   Genes: GUA1 [YMR217W]

1818. prot_P38707_exchange
   -> prot_P38707  (cytosol)
   Genes: DED81 [YHR019C]

1819. prot_P38708_exchange
   -> prot_P38708  (cytosol)
   Genes: YHR020W

1820. prot_P38715_exchange
   -> prot_P38715  (cytosol)
   Genes: GRE3 [YHR104W]

1821. arabinose reductase (No1) (r_0205No1)
   H+ + L-arabinose + NADPH + 1.04428e-06 prot_P38715 -> L-arabinitol + NADP(+)  (cytosol)
   Genes: GRE3 [YHR104W]

1822. L-arabinitol:NAD+ 4-oxidoreductase (L-xylulose-forming) (r_4489)
   L-arabinitol + NAD -> H+ + NADH + L-xylulose  (cytosol)

1823. xylose reductase (No1) (r_1093No1)
   D-xylose + H+ + NADPH + 0.000981547 prot_P38715 -> NADP(+) + xylitol  (cytosol)
   Genes: GRE3 [YHR104W]

1824. prot_P38720_exchange
   -> prot_P38720  (cytosol)
   Genes: GND1 [YHR183W]

1825. prot_P38891_exchange
   -> prot_P38891  (cytosol)
   Genes: BAT1 [YHR208W]

1826. prot_P38998_exchange
   -> prot_P38998  (cytosol)
   Genes: LYS1 [YIR034C]

1827. prot_P38999_exchange
   -> prot_P38999  (cytosol)
   Genes: LYS9 [YNR050C]

1828. prot_P39518_exchange
   -> prot_P39518  (cytosol)
   Genes: FAA2 [YER015W]

1829. prot_P39522_exchange
   -> prot_P39522  (cytosol)
   Genes: ILV3 [YJR016C]

1830. prot_P39533_exchange
   -> prot_P39533  (cytosol)
   Genes: ACO2 [YJL200C]

1831. prot_P39676_exchange
   -> prot_P39676  (cytosol)
   Genes: YHB1 [YGR234W]

1832. nitric oxide, NADPH2:oxygen oxidoreductase (No1) (r_4254No1)
   NADH + 2 oxygen + 2 nitric oxide + 3.34672e-06 prot_P39676 -> H+ + NAD + 2 nitrate  (cytosol)
   Genes: YHB1 [YGR234W]

1833. Flavohemoprotein (EC 1.14.12.17) (Flavohemoglobin) (Hemoglobin-like protein) (Nitric oxide dioxygenase) (NO oxygenase) (NOD) (No1) (r_4255No1)
   NADPH + 2 oxygen + 2 nitric oxide + 4.14594e-07 prot_P39676 -> H+ + NADP(+) + 2 nitrate  (cytosol)
   Genes: YHB1 [YGR234W]

1834. prot_P39692_exchange
   -> prot_P39692  (cytosol)
   Genes: MET10 [YFR030W]

1835. prot_P39726_exchange
   -> prot_P39726  (cytosol)
   Genes: GCV3 [YAL044C]

1836. prot_P39954_exchange
   -> prot_P39954  (cytosol)
   Genes: SAH1 [YER043C]

1837. prot_P39976_exchange
   -> prot_P39976  (cytosol)
   Genes: DLD3 [YEL071W]

1838. prot_P40029_exchange
   -> prot_P40029  (cytosol)
   Genes: MXR1 [YER042W]

1839. prot_P40054_exchange
   -> prot_P40054  (cytosol)
   Genes: SER3 [YER081W]

1840. prot_P40215_exchange
   -> prot_P40215  (cytosol)
   Genes: NDE1 [YMR145C]

1841. prot_P40495_exchange
   -> prot_P40495  (cytosol)
   Genes: LYS12 [YIL094C]

1842. prot_P40510_exchange
   -> prot_P40510  (cytosol)
   Genes: SER33 [YIL074C]

1843. prot_P40581_exchange
   -> prot_P40581  (cytosol)
   Genes: HYR1 [YIR037W]

1844. prot_P40582_exchange
   -> prot_P40582  (cytosol)
   Genes: GTT1 [YIR038C]

1845. prot_P40825_exchange
   -> prot_P40825  (cytosol)
   Genes: ALA1 [YOR335C]

1846. prot_P41277_exchange
   -> prot_P41277  (cytosol)
   Genes: GPP1 [YIL053W]

1847. prot_P41338_exchange
   -> prot_P41338  (cytosol)
   Genes: ERG10 [YPL028W]

1848. prot_P41903_exchange
   -> prot_P41903  (cytosol)
   Genes: TES1 [YJR019C]

1849. prot_P41939_exchange
   -> prot_P41939  (cytosol)
   Genes: IDP2 [YLR174W]

1850. prot_P41940_exchange
   -> prot_P41940  (cytosol)
   Genes: PSA1 [YDL055C]

1851. prot_P42222_exchange
   -> prot_P42222  (cytosol)
   Genes: ERR3 [YMR323W]

1852. prot_P43567_exchange
   -> prot_P43567  (cytosol)
   Genes: AGX1 [YFL030W]

1853. prot_P43616_exchange
   -> prot_P43616  (cytosol)
   Genes: DUG1 [YFR044C]

1854. prot_P46367_exchange
   -> prot_P46367  (cytosol)
   Genes: ALD4 [YOR374W]

1855. prot_P46655_exchange
   -> prot_P46655  (cytosol)
   Genes: GUS1 [YGL245W]

1856. prot_P47052_exchange
   -> prot_P47052  (cytosol)
   Genes: SDH9 [YJL045W]

1857. prot_P47096_exchange
   -> prot_P47096  (cytosol)
   Genes: BNA1 [YJR025C]

1858. prot_P47143_exchange
   -> prot_P47143  (cytosol)
   Genes: ADO1 [YJR105W]

1859. prot_P47169_exchange
   -> prot_P47169  (cytosol)
   Genes: MET5 [YJR137C]

1860. prot_P47176_exchange
   -> prot_P47176  (cytosol)
   Genes: BAT2 [YJR148W]

1861. prot_P47912_exchange
   -> prot_P47912  (cytosol)
   Genes: FAA4 [YMR246W]

1862. prot_P49367_exchange
   -> prot_P49367  (cytosol)
   Genes: LYS4 [YDR234W]

1863. prot_P49723_exchange
   -> prot_P49723  (cytosol)
   Genes: RNR4 [YGR180C]

1864. prot_P50095_exchange
   -> prot_P50095  (cytosol)
   Genes: IMD3 [YLR432W]

1865. prot_P52910_exchange
   -> prot_P52910  (cytosol)
   Genes: ACS2 [YLR153C]

1866. prot_P53090_exchange
   -> prot_P53090  (cytosol)
   Genes: ARO8 [YGL202W]

1867. prot_P53184_exchange
   -> prot_P53184  (cytosol)
   Genes: PNC1 [YGL037C]

1868. prot_P53228_exchange
   -> prot_P53228  (cytosol)
   Genes: NQM1 [YGR043C]

1869. prot_P53312_exchange
   -> prot_P53312  (cytosol)
   Genes: LSC2 [YGR244C]

1870. prot_P53319_exchange
   -> prot_P53319  (cytosol)
   Genes: GND2 [YGR256W]

1871. prot_P53598_exchange
   -> prot_P53598  (cytosol)
   Genes: LSC1 [YOR142W]

1872. prot_P53839_exchange
   -> prot_P53839  (cytosol)
   Genes: GOR1 [YNL274C]

1873. prot_P54114_exchange
   -> prot_P54114  (cytosol)
   Genes: ALD3 [YMR169C]

1874. prot_P54115_exchange
   -> prot_P54115  (cytosol)
   Genes: ALD6 [YPL061W]

1875. prot_P54838_exchange
   -> prot_P54838  (cytosol)
   Genes: DAK1 [YML070W]

1876. prot_P54839_exchange
   -> prot_P54839  (cytosol)
   Genes: ERG13 [YML126C]

1877. prot_P54861_exchange
   -> prot_P54861  (cytosol)
   Genes: DNM1 [YLL001W]

1878. prot_P61829_exchange
   -> prot_P61829  (cytosol)
   Genes: OLI1 [Q0130]

1879. prot_P80210_exchange
   -> prot_P80210  (cytosol)
   Genes: ADE12 [YNL220W]

1880. prot_P81449_exchange
   -> prot_P81449  (cytosol)
   Genes: TIM11 [YDR322C-A]

1881. prot_P81450_exchange
   -> prot_P81450  (cytosol)
   Genes: ATP18 [YML081C-A]

1882. prot_P81451_exchange
   -> prot_P81451  (cytosol)
   Genes: ATP19 [YOL077W-A]

1883. prot_Q00055_exchange
   -> prot_Q00055  (cytosol)
   Genes: GPD1 [YDL022W]

1884. prot_Q00711_exchange
   -> prot_Q00711  (cytosol)
   Genes: SDH1 [YKL148C]

1885. prot_Q00764_exchange
   -> prot_Q00764  (cytosol)
   Genes: TPS1 [YBR126C]

1886. prot_Q00955_exchange
   -> prot_Q00955  (cytosol)
   Genes: ACC1 [YNR016C]

1887. prot_Q01217_exchange
   -> prot_Q01217  (cytosol)
   Genes: ARG56 [YER069W]

1888. prot_Q01519_exchange
   -> prot_Q01519  (cytosol)
   Genes: COX12 [YLR038C]

1889. prot_Q01574_exchange
   -> prot_Q01574  (cytosol)
   Genes: ACS1 [YAL054C]

1890. prot_Q02196_exchange
   -> prot_Q02196  (cytosol)
   Genes: MET14 [YKL001C]

1891. prot_Q02207_exchange
   -> prot_Q02207  (cytosol)
   Genes: FOX2 [YKR009C]

1892. prot_Q04178_exchange
   -> prot_Q04178  (cytosol)
   Genes: HPT1 [YDR399W]

1893. prot_Q04432_exchange
   -> prot_Q04432  (cytosol)
   Genes: HSP31 [YDR533C]

1894. prot_Q05016_exchange
   -> prot_Q05016  (cytosol)
   Genes: ORA1 [YMR226C]

1895. prot_Q05506_exchange
   -> prot_Q05506  (cytosol)
   Genes: YDR341C

1896. prot_Q05911_exchange
   -> prot_Q05911  (cytosol)
   Genes: ADE13 [YLR359W]

1897. prot_Q06405_exchange
   -> prot_Q06405  (cytosol)
   Genes: ATP17 [YDR377W]

1898. prot_Q06494_exchange
   -> prot_Q06494  (cytosol)
   Genes: YPR127W

1899. prot_Q08911_exchange
   -> prot_Q08911  (cytosol)
   Genes: FDH1 [YOR388C]

1900. prot_Q12154_exchange
   -> prot_Q12154  (cytosol)
   Genes: GET3 [YDL100C]

1901. dihydroneopterin monophosphate dephosphorylase (No1) (r_0348No1)
   7,8-dihydroneopterin 3'-phosphate + H2O + 7.25268e-08 prot_Q12154 -> 7,8-dihydroneopterin + phosphate  (cytosol)
   Genes: GET3 [YDL100C]

1902. prot_Q12165_exchange
   -> prot_Q12165  (cytosol)
   Genes: ATP16 [YDL004W]

1903. prot_Q12233_exchange
   -> prot_Q12233  (cytosol)
   Genes: ATP20 [YPR020W]

1904. prot_Q12305_exchange
   -> prot_Q12305  (cytosol)
   Genes: RDL1 [YOR285W]

1905. prot_Q12349_exchange
   -> prot_Q12349  (cytosol)
   Genes: ATP14 [YLR295C]

1906. prot_Q12428_exchange
   -> prot_Q12428  (cytosol)
   Genes: PDH1 [YPR002W]

1907. prot_Q12447_exchange
   -> prot_Q12447  (cytosol)
   Genes: PAA1 [YDR071C]

1908. draw_prot_A2P2R3
   29.2718 prot_pool -> prot_A2P2R3  (cytosol)
   Genes: YMR084W

1909. draw_prot_O13525
   38.6269 prot_pool -> prot_O13525  (cytosol)
   Genes: COQ4 [YDR204W]

1910. 2-hexaprenyl-6-methoxy-1,4-benzoquinone methyltransferase (No1) (r_0021No1)
   2-hexaprenyl-6-methoxy-1,4-benzoquinone [mitochondrion] + S-adenosyl-L-methionine [mitochondrion] + 3.96825e-05 prot_O13525 [cytosol] + 3.96825e-05 prot_P27697 [cytosol] + 3.96825e-05 prot_P53318 [cytosol] + 3.96825e-05 prot_Q05779 [cytosol] + 3.96825e-05 prot_P49017 [cytosol] + 3.96825e-05 prot_P27680 [cytosol] + 3.96825e-05 prot_P41735 [cytosol] -> 2-hexaprenyl-6-methoxy-3-methyl-1,4-benzoquinone [mitochondrion] + H+ [mitochondrion] + S-adenosyl-L-homocysteine [mitochondrion]
   Genes: COQ4 [YDR204W] and COQ8 [YGL119W] and COQ6 [YGR255C] and COQ9 [YLR201C] and COQ5 [YML110C] and COQ3 [YOL096C] and CAT5 [YOR125C]

1911. quinone oxidoreductase (No1) (r_0963No1)
   2-hexaprenyl-6-methoxy-3-methyl-1,4-benzoquinone [mitochondrion] + H+ [mitochondrion] + NADH [mitochondrion] + oxygen [mitochondrion] + 0.000204248 prot_O13525 [cytosol] + 0.000204248 prot_P27697 [cytosol] + 0.000204248 prot_P53318 [cytosol] + 0.000204248 prot_Q05779 [cytosol] + 0.000204248 prot_P49017 [cytosol] + 0.000204248 prot_P27680 [cytosol] + 0.000204248 prot_P41735 [cytosol] -> 2-hexaprenyl-5-hydroxy-6-methoxy-3-methyl-1,4-benzoquinone [mitochondrion] + H2O [mitochondrion] + NAD [mitochondrion]
   Genes: COQ4 [YDR204W] and COQ8 [YGL119W] and COQ6 [YGR255C] and COQ9 [YLR201C] and COQ5 [YML110C] and COQ3 [YOL096C] and CAT5 [YOR125C]

1912. hexaprenyldihydroxybenzoate methyltransferase (No1) (r_0532No1)
   2-hexaprenyl-5-hydroxy-6-methoxy-3-methyl-1,4-benzoquinone [mitochondrion] + H+ [mitochondrion] + S-adenosyl-L-methionine [mitochondrion] + 3.96825e-05 prot_O13525 [cytosol] + 3.96825e-05 prot_P27697 [cytosol] + 3.96825e-05 prot_P53318 [cytosol] + 3.96825e-05 prot_Q05779 [cytosol] + 3.96825e-05 prot_P49017 [cytosol] + 3.96825e-05 prot_P27680 [cytosol] + 3.96825e-05 prot_P41735 [cytosol] -> S-adenosyl-L-homocysteine [mitochondrion] + ubiquinol-6 [mitochondrion]
   Genes: COQ4 [YDR204W] and COQ8 [YGL119W] and COQ6 [YGR255C] and COQ9 [YLR201C] and COQ5 [YML110C] and COQ3 [YOL096C] and CAT5 [YOR125C]

1913. 2-hexaprenyl-6-methoxyphenol monooxygenase (No1) (r_0022No1)
   2-hexaprenyl-6-methoxyphenol [mitochondrion] + oxygen [mitochondrion] + 2.81436e-07 prot_O13525 [cytosol] + 2.81436e-07 prot_P27697 [cytosol] + 2.81436e-07 prot_P53318 [cytosol] + 2.81436e-07 prot_Q05779 [cytosol] + 2.81436e-07 prot_P49017 [cytosol] + 2.81436e-07 prot_P27680 [cytosol] + 2.81436e-07 prot_P41735 [cytosol] -> 2-hexaprenyl-6-methoxy-1,4-benzoquinone [mitochondrion] + H2O [mitochondrion]
   Genes: COQ4 [YDR204W] and COQ8 [YGL119W] and COQ6 [YGR255C] and COQ9 [YLR201C] and COQ5 [YML110C] and COQ3 [YOL096C] and CAT5 [YOR125C]

1914. S-adenosyl-L-methionine:3-hexaprenyl-4,5-dihydroxylate O-methyltransferase (No1) (r_0985No1)
   3-hexaprenyl-4,5-dihydroxybenzoic acid [mitochondrion] + S-adenosyl-L-methionine [mitochondrion] + 3.96825e-05 prot_O13525 [cytosol] + 3.96825e-05 prot_P27697 [cytosol] + 3.96825e-05 prot_P53318 [cytosol] + 3.96825e-05 prot_Q05779 [cytosol] + 3.96825e-05 prot_P49017 [cytosol] + 3.96825e-05 prot_P27680 [cytosol] + 3.96825e-05 prot_P41735 [cytosol] -> 3-hexaprenyl-4-hydroxy-5-methoxybenzoic acid [mitochondrion] + H+ [mitochondrion] + S-adenosyl-L-homocysteine [mitochondrion]
   Genes: COQ4 [YDR204W] and COQ8 [YGL119W] and COQ6 [YGR255C] and COQ9 [YLR201C] and COQ5 [YML110C] and COQ3 [YOL096C] and CAT5 [YOR125C]

1915. draw_prot_P00045
   12.5321 prot_pool -> prot_P00045  (cytosol)
   Genes: CYC7 [YEL039C]

1916. draw_prot_P00358
   35.8464 prot_pool -> prot_P00358  (cytosol)
   Genes: TDH2 [YJR009C]

1917. draw_prot_P00431
   40.3525 prot_pool -> prot_P00431  (cytosol)
   Genes: CCP1 [YKR066C]

1918. draw_prot_P00572
   24.6871 prot_pool -> prot_P00572  (cytosol)
   Genes: CDC8 [YJR057W]

1919. draw_prot_P00635
   52.8578 prot_pool -> prot_P00635  (cytosol)
   Genes: PHO5 [YBR093C]

1920. draw_prot_P00724
   60.6384 prot_pool -> prot_P00724  (cytosol)
   Genes: SUC2 [YIL162W]

1921. draw_prot_P00812
   35.6616 prot_pool -> prot_P00812  (cytosol)
   Genes: CAR1 [YPL111W]

1922. draw_prot_P00899
   56.7671 prot_pool -> prot_P00899  (cytosol)
   Genes: TRP2 [YER090W]

1923. draw_prot_P00912
   24.1442 prot_pool -> prot_P00912  (cytosol)
   Genes: TRP1 [YDR007W]

1924. draw_prot_P00925
   46.9137 prot_pool -> prot_P00925  (cytosol)
   Genes: ENO2 [YHR174W]

1925. draw_prot_P00937
   53.4888 prot_pool -> prot_P00937  (cytosol)
   Genes: TRP3 [YKL211C]

1926. draw_prot_P00958
   85.677 prot_pool -> prot_P00958  (cytosol)
   Genes: MES1 [YGR264C]

1927. draw_prot_P03962
   29.2392 prot_pool -> prot_P03962  (cytosol)
   Genes: URA3 [YEL021W]

1928. draw_prot_P04161
   23.5399 prot_pool -> prot_P04161  (cytosol)
   Genes: ADE8 [YDR408C]

1929. draw_prot_P04385
   57.9437 prot_pool -> prot_P04385  (cytosol)
   Genes: GAL1 [YBR020W]

1930. draw_prot_P04397
   78.1942 prot_pool -> prot_P04397  (cytosol)
   Genes: GAL10 [YBR019C]

1931. draw_prot_P04803
   43.015 prot_pool -> prot_P04803  (cytosol)
   Genes: MSW1 [YDR268W]

1932. draw_prot_P05150
   37.8448 prot_pool -> prot_P05150  (cytosol)
   Genes: ARG3 [YJL088W]

1933. draw_prot_P05374
   101.202 prot_pool -> prot_P05374  (cytosol)
   Genes: CHO2 [YGR157W]

1934. draw_prot_P05375
   23.15 prot_pool -> prot_P05375  (cytosol)
   Genes: OPI3 [YJR073C]

1935. draw_prot_P06174
   30.9112 prot_pool -> prot_P06174  (cytosol)
   Genes: HEM4 [YOR278W]

1936. draw_prot_P06182
   30.0807 prot_pool -> prot_P06182  (cytosol)
   Genes: CYC3 [YAL039C]

1937. draw_prot_P06197
   24.8234 prot_pool -> prot_P06197  (cytosol)
   Genes: PIS1 [YPR113W]

1938. draw_prot_P06633
   23.8329 prot_pool -> prot_P06633  (cytosol)
   Genes: HIS3 [YOR202W]

1939. draw_prot_P06700
   63.2613 prot_pool -> prot_P06700  (cytosol)
   Genes: SIR2 [YDL042C]

1940. draw_prot_P06738
   103.274 prot_pool -> prot_P06738  (cytosol)
   Genes: GPH1 [YPR160W]

1941. draw_prot_P06773
   35.6457 prot_pool -> prot_P06773  (cytosol)
   Genes: DCD1 [YHR144C]

1942. draw_prot_P06776
   60.9991 prot_pool -> prot_P06776  (cytosol)
   Genes: PDE2 [YOR360C]

1943. 3',5'-cyclic-nucleotide phosphodiesterase (No2) (r_0033No2)
   pmet_r_0033 + 4.14594e-05 prot_P06776 -> AMP + H+  (cytosol)
   Genes: PDE2 [YOR360C]

1944. 3',5'-cyclic-nucleotide phosphodiesterase (No1) (r_0034No1)
   3',5'-cyclic dAMP + H2O + 4.14594e-05 prot_P06776 -> dAMP + H+  (cytosol)
   Genes: PDE2 [YOR360C]

1945. 3',5'-cyclic-nucleotide phosphodiesterase (No1) (r_0035No1)
   3',5'-cyclic IMP + H2O + 4.14594e-05 prot_P06776 -> H+ + IMP  (cytosol)
   Genes: PDE2 [YOR360C]

1946. 3',5'-cyclic-nucleotide phosphodiesterase (No1) (r_0036No1)
   3',5'-cyclic GMP + H2O + 4.14594e-05 prot_P06776 -> GMP + H+  (cytosol)
   Genes: PDE2 [YOR360C]

1947. 3',5'-cyclic-nucleotide phosphodiesterase (No1) (r_0037No1)
   3',5'-cyclic CMP + H2O + 4.14594e-05 prot_P06776 -> CMP + H+  (cytosol)
   Genes: PDE2 [YOR360C]

1948. draw_prot_P06785
   35.0469 prot_pool -> prot_P06785  (cytosol)
   Genes: CDC21 [YOR074C]

1949. draw_prot_P07172
   42.6456 prot_pool -> prot_P07172  (cytosol)
   Genes: HIS5 [YIL116W]

1950. draw_prot_P07236
   54.0914 prot_pool -> prot_P07236  (cytosol)
   Genes: MST1 [YKL194C]

1951. draw_prot_P07250
   40.3526 prot_pool -> prot_P07250  (cytosol)
   Genes: ARG82 [YDR173C]

1952. draw_prot_P07258
   45.361 prot_pool -> prot_P07258  (cytosol)
   Genes: CPA1 [YOR303W]

1953. draw_prot_P07275
   64.4344 prot_pool -> prot_P07275  (cytosol)
   Genes: PUT2 [YHR037W]

1954. draw_prot_P07277
   48.459 prot_pool -> prot_P07277  (cytosol)
   Genes: ERG12 [YMR208W]

1955. draw_prot_P07285
   41.374 prot_pool -> prot_P07285  (cytosol)
   Genes: TRP4 [YDR354W]

1956. draw_prot_P07286
   50.3676 prot_pool -> prot_P07286  (cytosol)
   Genes: ALG7 [YBR243C]

1957. draw_prot_P07347
   27.6029 prot_pool -> prot_P07347  (cytosol)
   Genes: ARD1 [YHR013C]

1958. draw_prot_P07702
   155.344 prot_pool -> prot_P07702  (cytosol)
   Genes: LYS2 [YBR115C]

1959. draw_prot_P07807
   24.2608 prot_pool -> prot_P07807  (cytosol)
   Genes: DFR1 [YOR236W]

1960. draw_prot_P08004
   129.869 prot_pool -> prot_P08004  (cytosol)
   Genes: CHS1 [YNL192W]

1961. draw_prot_P08019
   61.4623 prot_pool -> prot_P08019  (cytosol)
   Genes: SGA1 [YIL099W]

1962. draw_prot_P08425
   54.8283 prot_pool -> prot_P08425  (cytosol)
   Genes: MSF1 [YPR047W]

1963. draw_prot_P08431
   42.3847 prot_pool -> prot_P08431  (cytosol)
   Genes: GAL7 [YBR018C]

1964. draw_prot_P08432
   52.2847 prot_pool -> prot_P08432  (cytosol)
   Genes: SPE1 [YKL184W]

1965. draw_prot_P08456
   30.8043 prot_pool -> prot_P08456  (cytosol)
   Genes: CHO1 [YER026C]

1966. draw_prot_P08465
   53.659 prot_pool -> prot_P08465  (cytosol)
   Genes: MET2 [YNL277W]

1967. draw_prot_P08678
   227.832 prot_pool -> prot_P08678  (cytosol)
   Genes: CYR1 [YJL005W]

1968. adenylate cyclase (No1) (r_0147No1)
   ATP + 8.16993e-06 prot_P08678 -> 3',5'-cyclic AMP + diphosphate  (cytosol)
   Genes: CYR1 [YJL005W]

1969. 3',5'-cyclic-nucleotide phosphodiesterase (arm) (arm_r_0033)
   3',5'-cyclic AMP + H2O -> pmet_r_0033  (cytosol)
   Genes: PDE1 [YGL248W] or PDE2 [YOR360C]

1970. 3',5'-cyclic-nucleotide phosphodiesterase (No1) (r_0033No1)
   pmet_r_0033 + 1.32275e-05 prot_P22434 -> AMP + H+  (cytosol)
   Genes: PDE1 [YGL248W]

1971. draw_prot_P08679
   51.4128 prot_pool -> prot_P08679  (cytosol)
   Genes: CIT2 [YCR005C]

1972. draw_prot_P09201
   38.2622 prot_pool -> prot_P09201  (cytosol)
   Genes: FBP1 [YLR377C]

1973. draw_prot_P09368
   53.2709 prot_pool -> prot_P09368  (cytosol)
   Genes: PUT1 [YLR142W]

1974. draw_prot_P09436
   122.982 prot_pool -> prot_P09436  (cytosol)
   Genes: ILS1 [YBL076C]

1975. draw_prot_P09440
   106.216 prot_pool -> prot_P09440  (cytosol)
   Genes: MIS1 [YBR084W]

1976. draw_prot_P09950
   59.3617 prot_pool -> prot_P09950  (cytosol)
   Genes: HEM1 [YDR232W]

1977. draw_prot_P0CH63
   25.1522 prot_pool -> prot_P0CH63  (cytosol)
   Genes: DDI3 [YFL061W]

1978. draw_prot_P0CH64
   25.1522 prot_pool -> prot_P0CH64  (cytosol)
   Genes: DDI2 [YNL335W]

1979. draw_prot_P0CW40
   68.6978 prot_pool -> prot_P0CW40  (cytosol)
   Genes: IMA3 [YIL172C]

1980. draw_prot_P0CW41
   68.6978 prot_pool -> prot_P0CW41  (cytosol)
   Genes: IMA4 [YJL221C]

1981. draw_prot_P0CX08
   56.4696 prot_pool -> prot_P0CX08  (cytosol)
   Genes: DSF1 [YEL070W]

1982. draw_prot_P0CX09
   56.4696 prot_pool -> prot_P0CX09  (cytosol)
   Genes: MAN2 [YNR073C]

1983. draw_prot_P0CX10
   47.3271 prot_pool -> prot_P0CX10  (cytosol)
   Genes: ERR1 [YOR393W]

1984. draw_prot_P0CX11
   47.3271 prot_pool -> prot_P0CX11  (cytosol)
   Genes: ERR2 [YPL281C]

1985. draw_prot_P0CX77
   38.6862 prot_pool -> prot_P0CX77  (cytosol)
   Genes: ASP3-2 [YLR157C]

1986. draw_prot_P0CX78
   38.6862 prot_pool -> prot_P0CX78  (cytosol)
   Genes: ASP3-3 [YLR158C]

1987. draw_prot_P0CX79
   38.6862 prot_pool -> prot_P0CX79  (cytosol)
   Genes: ASP3-4 [YLR160C]

1988. draw_prot_P0CZ17
   38.6862 prot_pool -> prot_P0CZ17  (cytosol)
   Genes: ASP3-1 [YLR155C]

1989. draw_prot_P10127
   41.1416 prot_pool -> prot_P10127  (cytosol)
   Genes: ADH4 [YGL256W]

1990. draw_prot_P10356
   49.4898 prot_pool -> prot_P10356  (cytosol)
   Genes: YER152C

1991. draw_prot_P11325
   101.919 prot_pool -> prot_P11325  (cytosol)
   Genes: NAM2 [YLR382C]

1992. draw_prot_P11353
   37.7112 prot_pool -> prot_P11353  (cytosol)
   Genes: HEM13 [YDR044W]

1993. draw_prot_P11491
   63.0034 prot_pool -> prot_P11491  (cytosol)
   Genes: PHO8 [YDR481C]

1994. alkaline phosphatase (dihydroneopterin) (No1) (r_0188No1)
   7,8-dihydroneopterin 3'-triphosphate + 3 H2O + 2.35109e-06 prot_P11491 -> 7,8-dihydroneopterin + 2 H+ + 3 phosphate  (cytosol)
   Genes: PHO8 [YDR481C]

1995. draw_prot_P12684
   115.691 prot_pool -> prot_P12684  (cytosol)
   Genes: HMG2 [YLR450W]

1996. draw_prot_P12945
   98.904 prot_pool -> prot_P12945  (cytosol)
   Genes: NAT1 [YDL040C]

1997. draw_prot_P13045
   58.1284 prot_pool -> prot_P13045  (cytosol)
   Genes: GAL3 [YDR009W]

1998. ATP:alpha-D-galactose 1-phosphotransferase (No1) (r_4222No1)
   ATP + alpha-D-Galactose + 4.9781e-06 prot_P13045 -> ADP + alpha-D-galactose 1-phosphate + H+  (cytosol)
   Genes: GAL3 [YDR009W]

1999. draw_prot_P13188
   93.1316 prot_pool -> prot_P13188  (cytosol)
   Genes: GLN4 [YOR168W]

2000. draw_prot_P13259
   49.4055 prot_pool -> prot_P13259  (cytosol)
   Genes: PCT1 [YGR202C]

2001. draw_prot_P13298
   24.6642 prot_pool -> prot_P13298  (cytosol)
   Genes: URA5 [YML106W]

2002. draw_prot_P13586
   104.57 prot_pool -> prot_P13586  (cytosol)
   Genes: PMR1 [YGL167C]

2003. draw_prot_P13587
   120.356 prot_pool -> prot_P13587  (cytosol)
   Genes: ENA1 [YDR040C]

2004. draw_prot_P14180
   109.88 prot_pool -> prot_P14180  (cytosol)
   Genes: CHS2 [YBR038W]

2005. draw_prot_P14742
   80.0459 prot_pool -> prot_P14742  (cytosol)
   Genes: GFA1 [YKL104C]

2006. draw_prot_P14843
   41.0695 prot_pool -> prot_P14843  (cytosol)
   Genes: ARO3 [YDR035W]

2007. draw_prot_P15179
   75.4599 prot_pool -> prot_P15179  (cytosol)
   Genes: MSD1 [YPL104W]

2008. draw_prot_P15274
   93.3007 prot_pool -> prot_P15274  (cytosol)
   Genes: AMD1 [YML035C]

2009. adenosine monophosphate deaminase (No1) (r_0143No1)
   AMP + H+ + H2O + 5.84921e-07 prot_P15274 -> ammonium + IMP  (cytosol)
   Genes: AMD1 [YML035C]

2010. draw_prot_P15496
   33.3511 prot_pool -> prot_P15496  (cytosol)
   Genes: IDI1 [YPL117C]

2011. draw_prot_P15625
   57.5108 prot_pool -> prot_P15625  (cytosol)
   Genes: FRS2 [YFL022C]

2012. draw_prot_P15700
   22.933 prot_pool -> prot_P15700  (cytosol)
   Genes: URA6 [YKL024C]

2013. draw_prot_P15807
   31.9175 prot_pool -> prot_P15807  (cytosol)
   Genes: MET8 [YBR213W]

2014. draw_prot_P16451
   45.3613 prot_pool -> prot_P16451  (cytosol)
   Genes: PDX1 [YGR193C]

2015. draw_prot_P16467
   61.9114 prot_pool -> prot_P16467  (cytosol)
   Genes: PDC5 [YLR134W]

2016. draw_prot_P16603
   76.7709 prot_pool -> prot_P16603  (cytosol)
   Genes: NCP1 [YHR042W]

2017. draw_prot_P16622
   44.5956 prot_pool -> prot_P16622  (cytosol)
   Genes: HEM15 [YOR176W]

2018. draw_prot_P16639
   57.9298 prot_pool -> prot_P16639  (cytosol)
   Genes: ATE1 [YGL017W]

2019. draw_prot_P16661
   51.9285 prot_pool -> prot_P16661  (cytosol)
   Genes: ALG1 [YBR110W]

2020. draw_prot_P17423
   38.7121 prot_pool -> prot_P17423  (cytosol)
   Genes: THR1 [YHR025W]

2021. draw_prot_P17649
   52.9457 prot_pool -> prot_P17649  (cytosol)
   Genes: UGA1 [YGR019W]

2022. draw_prot_P17898
   44.829 prot_pool -> prot_P17898  (cytosol)
   Genes: CPT1 [YNL130C]

2023. draw_prot_P18408
   30.3799 prot_pool -> prot_P18408  (cytosol)
   Genes: MET16 [YPR167C]

2024. draw_prot_P18544
   46.6808 prot_pool -> prot_P18544  (cytosol)
   Genes: ARG8 [YOL140W]

2025. draw_prot_P18900
   52.5592 prot_pool -> prot_P18900  (cytosol)
   Genes: COQ1 [YBR003W]

2026. draw_prot_P19516
   34.0438 prot_pool -> prot_P19516  (cytosol)
   Genes: COX11 [YPL132W]

2027. draw_prot_P19881
   34.6242 prot_pool -> prot_P19881  (cytosol)
   Genes: PHO13 [YDL236W]

2028. 4-nitrophenyl phosphate phosphohydrolase (No1) (r_4220No1)
   H2O + 4-nitrophenyl phosphate + 2.57202e-06 prot_P19881 -> H+ + phosphate + 4-nitrophenol  (cytosol)
   Genes: PHO13 [YDL236W]

2029. 4-nitrophenyl phosphate phosphohydrolase (reversible) (No1) (r_4220_REVNo1)
   H+ + phosphate + 4-nitrophenol + 2.57202e-06 prot_P19881 -> H2O + 4-nitrophenyl phosphate  (cytosol)
   Genes: PHO13 [YDL236W]

2030. draw_prot_P20048
   58.9056 prot_pool -> prot_P20048  (cytosol)
   Genes: SEC59 [YMR013C]

2031. draw_prot_P20049
   50.9227 prot_pool -> prot_P20049  (cytosol)
   Genes: TYR1 [YBR166C]

2032. draw_prot_P20051
   40.3128 prot_pool -> prot_P20051  (cytosol)
   Genes: URA4 [YLR420W]

2033. draw_prot_P20485
   66.316 prot_pool -> prot_P20485  (cytosol)
   Genes: CKI1 [YLR133W]

2034. choline kinase (No1) (r_0273No1)
   ATP + choline + 0.000108932 prot_P20485 -> ADP + choline phosphate + H+  (cytosol)
   Genes: CKI1 [YLR133W]

2035. draw_prot_P21147
   58.4023 prot_pool -> prot_P21147  (cytosol)
   Genes: OLE1 [YGL055W]

2036. draw_prot_P21182
   46.2317 prot_pool -> prot_P21182  (cytosol)
   Genes: SPE2 [YOL052C]

2037. draw_prot_P21373
   59.4686 prot_pool -> prot_P21373  (cytosol)
   Genes: UTR1 [YJR049C]

2038. draw_prot_P21375
   55.0646 prot_pool -> prot_P21375  (cytosol)
   Genes: OSM1 [YJR051W]

2039. draw_prot_P21524
   99.5602 prot_pool -> prot_P21524  (cytosol)
   Genes: RNR1 [YER070W]

2040. draw_prot_P21592
   52.1472 prot_pool -> prot_P21592  (cytosol)
   Genes: COX10 [YPL172C]

2041. draw_prot_P21595
   56.0706 prot_pool -> prot_P21595  (cytosol)
   Genes: DIT2 [YDR402C]

2042. draw_prot_P21623
   61.39 prot_pool -> prot_P21623  (cytosol)
   Genes: DIT1 [YDR403W]

2043. draw_prot_P21672
   97.5137 prot_pool -> prot_P21672  (cytosol)
   Genes: RNR3 [YIL066C]

2044. draw_prot_P21826
   62.7934 prot_pool -> prot_P21826  (cytosol)
   Genes: DAL7 [YIR031C]

2045. draw_prot_P22007
   48.1895 prot_pool -> prot_P22007  (cytosol)
   Genes: RAM1 [YDL090C]

2046. draw_prot_P22108
   36.8404 prot_pool -> prot_P22108  (cytosol)
   Genes: APA2 [YDR530C]

2047. ATP adenylyltransferase (No1) (r_0222No1)
   ADP + ATP + H+ + 2.89352e-06 prot_P22108 -> P(1),P(4)-bis(5'-adenosyl) tetraphosphate + phosphate  (cytosol)
   Genes: APA2 [YDR530C]

2048. Ap4A hydrolase (No1) (r_0204No1)
   H2O + P(1),P(4)-bis(5'-adenosyl) tetraphosphate + 0.00040404 prot_P49775 -> 2 ADP + 2 H+  (cytosol)
   Genes: HNT2 [YDR305C]

2049. draw_prot_P22140
   44.5593 prot_pool -> prot_P22140  (cytosol)
   Genes: EPT1 [YHR123W]

2050. draw_prot_P22217
   11.2348 prot_pool -> prot_P22217  (cytosol)
   Genes: TRX1 [YLR043C]

2051. draw_prot_P22219
   166.37 prot_pool -> prot_P22219  (cytosol)
   Genes: VPS15 [YBR097W]

2052. draw_prot_P22434
   42.0156 prot_pool -> prot_P22434  (cytosol)
   Genes: PDE1 [YGL248W]

2053. draw_prot_P22438
   66.7337 prot_pool -> prot_P22438  (cytosol)
   Genes: MSM1 [YGR171C]

2054. draw_prot_P22543
   100.92 prot_pool -> prot_P22543  (cytosol)
   Genes: VPS34 [YLR240W]

2055. draw_prot_P22580
   61.4096 prot_pool -> prot_P22580  (cytosol)
   Genes: AMD2 [YDR242W]

2056. Monocarboxylic acid amide amidohydrolase (No1) (r_4229No1)
   H2O + Monocarboxylic acid amide + 3.84947e-08 prot_P22580 -> ammonium + Carboxylate  (cytosol)
   Genes: AMD2 [YDR242W]

2057. Monocarboxylic acid amide amidohydrolase (reversible) (No1) (r_4229_REVNo1)
   ammonium + Carboxylate + 3.84947e-08 prot_P22580 -> H2O + Monocarboxylic acid amide  (cytosol)
   Genes: AMD2 [YDR242W]

2058. Probable amidase (EC 3.5.1.4) (No1) (r_4230No1)
   ammonium + Acrylic acid + 3.84947e-08 prot_P22580 -> H2O + Acrylamide  (cytosol)
   Genes: AMD2 [YDR242W]

2059. Probable amidase (EC 3.5.1.4) (reversible) (No1) (r_4230_REVNo1)
   H2O + Acrylamide + 8.33417e-07 prot_P22580 -> ammonium + Acrylic acid  (cytosol)
   Genes: AMD2 [YDR242W]

2060. Acylamide aminohydrolase (No1) (r_4231No1)
   H2O + Benzamide + 2.33035e-07 prot_P22580 -> ammonium + Benzoate  (cytosol)
   Genes: AMD2 [YDR242W]

2061. Acylamide aminohydrolase (reversible) (No1) (r_4231_REVNo1)
   ammonium + Benzoate + 3.84947e-08 prot_P22580 -> H2O + Benzamide  (cytosol)
   Genes: AMD2 [YDR242W]

2062. draw_prot_P23202
   40.2703 prot_pool -> prot_P23202  (cytosol)
   Genes: URE2 [YNL229C]

2063. draw_prot_P23337
   80.5093 prot_pool -> prot_P23337  (cytosol)
   Genes: GSY1 [YFR015C]

2064. draw_prot_P23501
   46.4876 prot_pool -> prot_P23501  (cytosol)
   Genes: YSR3 [YKR053C]

2065. draw_prot_P23776
   51.3104 prot_pool -> prot_P23776  (cytosol)
   Genes: EXG1 [YLR300W]

2066. draw_prot_P23797
   35.4456 prot_pool -> prot_P23797  (cytosol)
   Genes: GPI12 [YMR281W]

2067. draw_prot_P23968
   22.5955 prot_pool -> prot_P23968  (cytosol)
   Genes: VMA16 [YHR026W]

2068. draw_prot_P24031
   52.7759 prot_pool -> prot_P24031  (cytosol)
   Genes: PHO3 [YBR092C]

2069. draw_prot_P24521
   50.4544 prot_pool -> prot_P24521  (cytosol)
   Genes: ERG8 [YMR220W]

2070. draw_prot_P25045
   62.2064 prot_pool -> prot_P25045  (cytosol)
   Genes: LCB1 [YMR296C]

2071. draw_prot_P25332
   36.9235 prot_pool -> prot_P25332  (cytosol)
   Genes: RBK1 [YCR036W]

2072. deoxyribokinase (No1) (r_0332No1)
   2-deoxy-D-ribose + ATP + 2.72331e-05 prot_P25332 -> 2-deoxy-D-ribose 5-phosphate + ADP + H+  (cytosol)
   Genes: RBK1 [YCR036W]

2073. draw_prot_P25335
   38.7133 prot_pool -> prot_P25335  (cytosol)
   Genes: DAL2 [YIR029W]

2074. draw_prot_P25340
   56.0389 prot_pool -> prot_P25340  (cytosol)
   Genes: ERG4 [YGL012W]

2075. draw_prot_P25345
   56.7842 prot_pool -> prot_P25345  (cytosol)
   Genes: SLM5 [YCR024C]

2076. draw_prot_P25358
   40.0016 prot_pool -> prot_P25358  (cytosol)
   Genes: ELO2 [YCR034W]

2077. draw_prot_P25374
   54.4666 prot_pool -> prot_P25374  (cytosol)
   Genes: NFS1 [YCL017C]

2078. draw_prot_P25377
   39.3481 prot_pool -> prot_P25377  (cytosol)
   Genes: ADH7 [YCR105W]

2079. draw_prot_P25379
   39.3009 prot_pool -> prot_P25379  (cytosol)
   Genes: CHA1 [YCL064C]

2080. draw_prot_P25515
   16.3505 prot_pool -> prot_P25515  (cytosol)
   Genes: VMA3 [YEL027W]

2081. draw_prot_P25576
   29.6731 prot_pool -> prot_P25576  (cytosol)
   Genes: POF1 [YCL047C]

2082. nicotinamide-nucleotide adenylyltransferase (No1) (r_0783No1)
   pmet_r_0783 + 0.00011526 prot_P25576 -> diphosphate + NAD  (cytosol)
   Genes: POF1 [YCL047C]

2083. draw_prot_P25578
   59.3696 prot_pool -> prot_P25578  (cytosol)
   Genes: PGS1 [YCL004W]

2084. draw_prot_P25580
   47.9228 prot_pool -> prot_P25580  (cytosol)
   Genes: PBN1 [YCL052C]

2085. draw_prot_P25612
   40.9108 prot_pool -> prot_P25612  (cytosol)
   Genes: AAD3 [YCR107W]

2086. Putative aryl-alcohol dehydrogenase AAD3 (EC 1.1.1.-) (No1) (r_4175No1)
   pmet_r_4175 + 2.33035e-08 prot_P25612 -> H+ + NADH + 3-chlorobenzaldehyde  (cytosol)
   Genes: AAD3 [YCR107W]

2087. Putative aryl-alcohol dehydrogenase AAD3 (EC 1.1.1.-) (reversible) (arm) (arm_r_4175_REV)
   H+ + NADH + 3-chlorobenzaldehyde -> pmet_r_4175_REV  (cytosol)
   Genes: AAD3 [YCR107W] or AAD4 [YDL243C] or AAD10 [YJR155W] or AAD14 [YNL331C] or AAD15 [YOL165C] or YPL088W

2088. Putative aryl-alcohol dehydrogenase AAD3 (EC 1.1.1.-) (reversible) (No1) (r_4175_REVNo1)
   1.53468e-05 prot_P25612 + pmet_r_4175_REV -> NAD + 3-chlorobenzyl alcohol  (cytosol)
   Genes: AAD3 [YCR107W]

2089. Putative aryl-alcohol dehydrogenase AAD3 (EC 1.1.1.-) (arm) (arm_r_4175)
   NAD + 3-chlorobenzyl alcohol -> pmet_r_4175  (cytosol)
   Genes: AAD3 [YCR107W] or AAD4 [YDL243C] or AAD10 [YJR155W] or AAD14 [YNL331C] or AAD15 [YOL165C] or YPL088W

2090. Putative aryl-alcohol dehydrogenase AAD3 (EC 1.1.1.-) (No2) (r_4175No2)
   pmet_r_4175 + 2.33035e-08 prot_Q07747 -> H+ + NADH + 3-chlorobenzaldehyde  (cytosol)
   Genes: AAD4 [YDL243C]

2091. Putative aryl-alcohol dehydrogenase AAD3 (EC 1.1.1.-) (No3) (r_4175No3)
   pmet_r_4175 + 2.33035e-08 prot_P47182 -> H+ + NADH + 3-chlorobenzaldehyde  (cytosol)
   Genes: AAD10 [YJR155W]

2092. Putative aryl-alcohol dehydrogenase AAD3 (EC 1.1.1.-) (No4) (r_4175No4)
   pmet_r_4175 + 2.33035e-08 prot_P42884 -> H+ + NADH + 3-chlorobenzaldehyde  (cytosol)
   Genes: AAD14 [YNL331C]